One subsystem of Lactobacillus taiwanensis strain 107u (Tjmoutinho/Lactobacillus), a genome-scale metabolic model of Lactobacillus taiwanensis: 3 reactions and 3 genes.
The model file names no subsystems; reactions are grouped by the subsystem or pathway that their identifiers have in BiGG, VMH, KEGG or MetaCyc, so a group may be only a fragment of its pathway.

reaction | equation | compartment | EC | gene rule | PMID
glutamate racemase | L-Glutamate ⇌ D-Glutamate | cytosol | 5.1.1.3 | 508451_._21_._peg_._2103 or 508451_._21_._peg_._140 | -
UDP-N-acetylmuramoyl-L-alanine:D-glutamate ligase(ADP-forming) | ATP + D-Glutamate + UDP-N-acetylmuramoyl-L-alanine → ADP + Phosphate + H+ + UDP-N-acetylmuramoyl-L-alanyl-D-glutamate | cytosol | 6.3.2.9 | 508451_._21_._peg_._717 | -
UDP-N-acetylmuramate:L-alanine ligase (ADP-forming) | ATP + L-Alanine + UDP-MurNAc → ADP + Phosphate + H+ + UDP-N-acetylmuramoyl-L-alanine | cytosol | 6.3.2.8 | - | -

Genes: 508451_._21_._peg_._717, 508451_._21_._peg_._2103, 508451_._21_._peg_._140

Subsystem: D-Glutamine and D-glutamate metabolism